Model Exported from COBRA Toolbox (emilpaulitz/PCM): MetaCyc:starch biosynthesis
Organism: an organism or community that the file does not name
14 reactions and 8 genes.

1. G1P adenylyltransferase, EC 2.7.7.27
   Adenosine 5-triphosphate + H+, proton + Glucose 1-phosphate + 0.208739 prot_G00369 + 0.224925 prot_G01203 -> Diphosphate, Pyrophosphate + ADP-Glucose  (chloroplast)
   Genes: ATTaz_0_1G14420 and ATTaz_0_5G26910

2. G1P adenylyltransferase, EC 2.7.7.27
   Adenosine 5-triphosphate + H+, proton + Glucose 1-phosphate + 0.224925 prot_G01203 + 0.220574 prot_G01221 -> Diphosphate, Pyrophosphate + ADP-Glucose  (chloroplast)
   Genes: ATTaz_0_5G26910 and ATTaz_0_5G47220

3. G1P adenylyltransferase, EC 2.7.7.27
   Adenosine 5-triphosphate + H+, proton + Glucose 1-phosphate + 0.208739 prot_G00369 + 0.268301 prot_P55230 -> Diphosphate, Pyrophosphate + ADP-Glucose  (chloroplast)
   Genes: ATTaz_0_1G14420 and At1g27680

4. G1P adenylyltransferase, EC 2.7.7.27
   Adenosine 5-triphosphate + H+, proton + Glucose 1-phosphate + 0.208739 prot_G00369 + 0.271732 prot_Q9SIK1 -> Diphosphate, Pyrophosphate + ADP-Glucose  (chloroplast)
   Genes: ATTaz_0_1G14420 and At2g21590

5. G1P adenylyltransferase, EC 2.7.7.27
   Adenosine 5-triphosphate + H+, proton + Glucose 1-phosphate + 0.208739 prot_G00369 + 0.27091 prot_P55231 -> Diphosphate, Pyrophosphate + ADP-Glucose  (chloroplast)
   Genes: ATTaz_0_1G14420 and At4g39210

6. G1P adenylyltransferase, EC 2.7.7.27
   Adenosine 5-triphosphate + H+, proton + Glucose 1-phosphate + 0.220574 prot_G01221 + 0.268301 prot_P55230 -> Diphosphate, Pyrophosphate + ADP-Glucose  (chloroplast)
   Genes: ATTaz_0_5G47220 and At1g27680

7. G1P adenylyltransferase, EC 2.7.7.27
   Adenosine 5-triphosphate + H+, proton + Glucose 1-phosphate + 0.220574 prot_G01221 + 0.271732 prot_Q9SIK1 -> Diphosphate, Pyrophosphate + ADP-Glucose  (chloroplast)
   Genes: ATTaz_0_5G47220 and At2g21590

8. G1P adenylyltransferase, EC 2.7.7.27
   Adenosine 5-triphosphate + H+, proton + Glucose 1-phosphate + 0.220574 prot_G01221 + 0.27091 prot_P55231 -> Diphosphate, Pyrophosphate + ADP-Glucose  (chloroplast)
   Genes: ATTaz_0_5G47220 and At4g39210

9. Phosphoglucomutase, EC 5.4.2.2
   beta-D-glucose 6-phosphate + 0.0395889 prot_G01290 -> Glucose 1-phosphate  (chloroplast)
   Genes: ATTaz_0_5G50540

10. Phosphoglucomutase (reversible), EC 5.4.2.2
   Glucose 1-phosphate + 0.116714 prot_G01290 -> beta-D-glucose 6-phosphate  (chloroplast)
   Genes: ATTaz_0_5G50540

11. alpha-D-glucose 1,6-phosphomutase, EC 5.4.2.2
   2 H+, proton + Glucose 1-phosphate + 0.116714 prot_G01290 -> D-Glucose 6-phosphate  (chloroplast)
   Genes: ATTaz_0_5G50540

12. alpha-D-glucose 1,6-phosphomutase (reversible), EC 5.4.2.2
   D-Glucose 6-phosphate + 0.0395889 prot_G01290 -> 2 H+, proton + Glucose 1-phosphate  (chloroplast)
   Genes: ATTaz_0_5G50540

13. alpha-D-Glucose 6-phosphate ketol-isomerase, EC 5.3.1.9
   alpha-D-Glucose 6-phosphate + 0.00466817 prot_G01090 -> D-Fructose 6-phosphate  (chloroplast)
   Genes: ATTaz_0_4G31700

14. alpha-D-Glucose 6-phosphate ketol-isomerase (reversible), EC 5.3.1.9
   D-Fructose 6-phosphate + 0.0239154 prot_G01090 -> alpha-D-Glucose 6-phosphate  (chloroplast)
   Genes: ATTaz_0_4G31700